A KEGG organism pathway
Organism: atc
Genes are placed on KEGG's reference pathway by orthology. The organism may not use every step.
Only part of this genome's gene assignments is listed here.

## Reactions
- 3-Oxohexanoyl-CoA <=> Butanoyl-CoA + Acetyl-CoA. Acetyl-CoA + Butanoyl-CoA <=> CoA + 3-Oxohexanoyl-CoA (R01177, EC 2.3.1.9). Catalysed by acetyl-CoA C-acetyltransferase: AGR_C_5022, AGR_L_2713.
- Acetoacetyl-CoA <=> Acetyl-CoA. 2 Acetyl-CoA <=> CoA + Acetoacetyl-CoA (R00238, EC 2.3.1.9). Catalysed by acetyl-CoA C-acetyltransferase: AGR_C_5022, AGR_L_2713.
- Acetyl-CoA => Malonyl-CoA. ATP + Acetyl-CoA + HCO3- <=> ADP + Orthophosphate + Malonyl-CoA (R00742, EC 6.4.1.2). Catalysed by acetyl-CoA carboxylase / biotin carboxylase 2: AGR_C_2451, AGR_L_1177; acetyl-CoA carboxylase carboxyl transferase subunit alpha: AGR_L_2394; acetyl-CoA carboxylase carboxyl transferase subunit beta: AGR_C_32; acetyl-CoA carboxylase biotin carboxyl carrier protein: AGR_C_2454, AGR_L_1179.

The pathway described above: Fatty acid metabolism - atc
KEGG pathway atc01212
Class: Pathway map
